Phenylalanine, tyrosine and tryptophan biosynthesis in Bifidobacteriaceae bacterium NR017
Subsystem of 2021361.5 (emmamglass/Gardnerella_Pangenome), a genome-scale metabolic model of Bifidobacteriaceae bacterium NR017. It holds 14 reactions and 14 genes.
The model file names no subsystems; reactions are grouped by the subsystem or pathway that their identifiers have in BiGG, VMH, KEGG or MetaCyc, so a group may be only a fragment of its pathway.
Gene identifiers with a prefix, such as bbay:A4V04_08065, appear to be sequence matches in KEGG and can belong to other species.

1. L-Arogenate hydro-lyase (decarboxylating) (rxn19253_c), EC 4.2.1.51, 4.2.1.91
   Pretyrosine + H+ => H2O + CO2 + L-Phenylalanine  (cytosol)
   Genes: bbay:A4V04_08065 or gva:HMPREF0424_0482 or vfi:VF_1270

2. Dahpsyn-Rxn.N (rxn38069_c), EC 2.5.1.54, 4.1.2.15
   H2O + Phosphoenolpyruvate + D-Erythrose4-phosphate => DAHP + Phosphate  (cytosol)
   Genes: gva:HMPREF0424_0218

3. 3-Dehydroquinate-Synthase-Rxn.D (rxn32559_c), EC 4.2.3.4
   DAHP => Phosphate + 5-Dehydroquinate  (cytosol)
   Genes: gva:HMPREF0424_0380

4. 3-DEHYDROQUINATE-DEHYDRATASE-RXN (rxn30580_c), EC 4.2.1.10
   5-Dehydroquinate <=> 3-Dehydroshikimate + H2O  (cytosol)
   Genes: gva:HMPREF0424_0381

5. Shikimate 5-Dehydrogenase (rxn27110_c), EC 1.1.1.25, 1.1.1.282
   Shikimate + NADP <=> NADPH + H+ + 3-Dehydroshikimate  (cytosol)
   Genes: ptp:RCA23_c30470 or gva:HMPREF0424_0911

6. ANPRT (rxn38274_c), EC 2.4.2.18
   Anthranilate + PRPP => N-5-phosphoribosyl-anthranilate + PPi + H+  (cytosol)
   Genes: daa:AKL17_1428

7. ATP:shikimate 3-phosphotransferase (rxn38710_c), EC 2.7.1.71
   ATP + Shikimate <=> ADP + H+ + 3-phosphoshikimate  (cytosol)
   Genes: gva:HMPREF0424_0380

8. 3-Phosphoshikimate 1-Carboxyvinyltransferase (rxn33166_c), EC 2.5.1.19
   3-phosphoshikimate + Phosphoenolpyruvate => 5-O--1-Carboxyvinyl-3-phosphoshikimate + Phosphate  (cytosol)
   Genes: gva:HMPREF0424_0622

9. Chorismate Synthase (rxn32460_c), EC 4.2.3.5
   5-O--1-Carboxyvinyl-3-phosphoshikimate => Phosphate + Chorismate  (cytosol)
   Genes: gva:HMPREF0424_0379

10. Chorismate Mutase (rxn33299_c), EC 5.4.99.5
   Chorismate => Prephenate  (cytosol)
   Genes: gva:HMPREF0424_0113 or gva:HMPREF0424_0482

11. Prephenate Dehydratase (rxn33346_c), EC 4.2.1.51, 4.2.1.91
   H+ + Prephenate => H2O + CO2 + Phenylpyruvate  (cytosol)
   Genes: bbay:A4V04_08065 or gva:HMPREF0424_0482 or vfi:VF_1270

12. Prephenate Dehydrogenase (rxn33078_c), EC 1.3.1.12
   NAD + Prephenate => NADH + CO2 + p-hydroxyphenylpyruvate  (cytosol)
   Genes: gva:HMPREF0424_0483

13. (1S,2R)-1-C-(Indol-3-Yl)Glycerol 3-Phosphate D-Glyceraldehyde-3-Phosphate-Lyase (rxn33281_c), EC 4.1.2.8, 4.2.1.20
   Indoleglycerol phosphate <=> indol + Glyceraldehyde3-phosphate  (cytosol)
   Genes: gva:HMPREF0424_1349

14. L-Serine hydro-lyase (adding indoleglycerol-phosphate) (rxn30979_c), EC 4.2.1.122, 4.2.1.20
   L-Serine + indol => H2O + L-Tryptophan  (cytosol)
   Genes: gva:HMPREF0424_1349